EMBL GEMs Porphyromonas gingivicanis JCM 15907: Methionine Metabolism
Organism: Porphyromonas gingivicanis JCM 15907
11 reactions and 5 genes.
The model file names no subsystems; reactions are grouped by the subsystem or pathway that their identifiers have in BiGG, VMH, KEGG or MetaCyc, so a group may be only a fragment of its pathway.

- S-Adenosyl-L-homocysteine + H2O -> Adenine + S-Ribosyl-L-homocysteine in the cytosol. S-adenosylhomocysteine nucleosidase (EC 3.2.2.9), encoded by WP_025842790.1.
- S-Ribosyl-L-homocysteine -> 4,5-dihydroxy-2,3-pentanedione + L-Homocysteine in the cytosol. S-ribosylhomocysteine cleavage enzyme (EC 4.4.1.21), encoded by WP_025842791.1.
- 4,5-dihydroxy-2,3-pentanedione -> H2O + 4-hydroxy-5-methyl-3(2H)-furanone in the cytosol. 4,5-dihydroxy-2,3-pentanedione cyclization (spontaneous), spontaneous (no gene).
- 5-Methyltetrahydrofolate + L-Homocysteine -> H+ + L-Methionine + 5,6,7,8-Tetrahydrofolate in the cytosol. Methionine synthase (EC 2.1.1.13), no gene assigned.
- ATP + H2O + L-Methionine -> S-Adenosyl-L-methionine + Phosphate + Diphosphate in the cytosol. Methionine adenosyltransferase (EC 2.5.1.6), encoded by WP_025842989.1.
- S-Adenosyl-L-methionine + Cytosine <-> S-Adenosyl-L-homocysteine + H+ + 5-Methylcytosine in the cytosol. Cytosine 5 methyltransferase (EC 2.1.1.37), no gene assigned.
- H2O + L-Methionine -> 2-Oxobutanoate + Ammonium + Methanethiol in the cytosol. Methionine g lyase (EC 4.4.1.11), encoded by WP_025842243.1.
- Hydrogen peroxide + L-Methionine -> H2O + L-Methionine Sulfoxide in the cytosol. Methionine oxidation (spontaneous), spontaneous (no gene).
- L-Methionine Sulfoxide + Reduced thioredoxin -> H2O + L-Methionine + Oxidized thioredoxin in the cytosol. L-methionine-S-oxide reductase (EC 1.8.4.14), encoded by WP_036885578.1.
- Hydrogen peroxide + L-Methionine -> H2O + L-methionine-R-sulfoxide in the cytosol. Methionine oxidation 2 (spontaneous), spontaneous (no gene).
- L-methionine-R-sulfoxide + Reduced thioredoxin -> H2O + L-Methionine + Oxidized thioredoxin in the cytosol. L-methionine-R-sulfoxide reductase (EC 1.8.4.14), encoded by WP_036885578.1.

Genes: WP_025842790.1, WP_025842989.1, WP_025842243.1, WP_036885578.1, WP_025842791.1